long-chain fatty acid activation in an organism or community that the file does not name
Subsystem of C_acetobutylicum (DriesClose/Validation-PaRMMoSaHN), a genome-scale metabolic model of an organism or community that the file does not name. It holds 33 reactions.

- ATP + CoA + Butyrate → PPi + H+ + AMP + Butyryl-CoA in the cytosol. Butanoate:CoA ligase (AMP-forming) (EC 6.2.1.3), no gene assigned.
- ATP + CoA + Palmitate → PPi + H+ + AMP + Palmitoyl-CoA in the cytosol. Palmitate:CoA ligase (AMP-forming) (EC 6.2.1.3), no gene assigned.
- ATP + CoA + fa1 → PPi + AMP + fa1coa in the cytosol. FACOAL140(ISO) (EC 6.2.1.3), no gene assigned.
- ATP + CoA + fa4 → PPi + AMP + fa4coa in the cytosol. FACOAL150(anteiso) (EC 6.2.1.3), no gene assigned.
- ATP + CoA + fa3 → PPi + AMP + fa3coa in the cytosol. FACOAL150(ISO) (EC 6.2.1.3), no gene assigned.
- ATP + CoA + fa6 → PPi + AMP + fa6coa in the cytosol. FACOAL160(ISO) (EC 6.2.1.3), no gene assigned.
- ATP + CoA + fa12 → PPi + AMP + fa12coa in the cytosol. FACOAL170(anteiso) (EC 6.2.1.3), no gene assigned.
- ATP + CoA + fa11 → PPi + AMP + fa11coa in the cytosol. FACOAL170(ISO) (EC 6.2.1.3), no gene assigned.
- ATP + CoA + Myristic acid → PPi + H+ + AMP + Myristoyl-CoA in the cytosol. acyl-coenzyme A ligase (EC 6.2.1.3), no gene assigned.
- ATP [cytosol] + CoA [cytosol] + H+ [extracellular space] + Decanoate [extracellular space] → PPi [cytosol] + 2 H+ [cytosol] + AMP [cytosol] + Decanoyl-CoA [cytosol]. fatty-acid-CoA ligase (decanoate transport via vectoral Co-A coupling) (EC 6.2.1.3), no gene assigned.
- ATP [cytosol] + CoA [cytosol] + H+ [extracellular space] + ddca [extracellular space] → PPi [cytosol] + 2 H+ [cytosol] + AMP [cytosol] + Lauroyl-CoA [cytosol]. fatty-acid-CoA ligase (dodecanoate transport via vectoral Co-A coupling) (EC 6.2.1.3), no gene assigned.
- ATP [cytosol] + CoA [cytosol] + H+ [extracellular space] + Myristic acid [extracellular space] → PPi [cytosol] + 2 H+ [cytosol] + AMP [cytosol] + Myristoyl-CoA [cytosol]. fatty-acid-CoA ligase (tetradecanoate transport via vectoral Co-A coupling) (EC 6.2.1.3), no gene assigned.
- ATP [cytosol] + CoA [cytosol] + H+ [extracellular space] + tetradecenoate [extracellular space] → PPi [cytosol] + H+ [cytosol] + AMP [cytosol] + Tetradecenoyl-CoA [cytosol]. fatty-acid-CoA ligase (tetradecenoate transport via vectoral Co-A coupling) (EC 6.2.1.3), no gene assigned.
- ATP [cytosol] + CoA [cytosol] + H+ [extracellular space] + Palmitate [extracellular space] → PPi [cytosol] + 2 H+ [cytosol] + AMP [cytosol] + Palmitoyl-CoA [cytosol]. fatty-acid-CoA ligase (hexadecanoate transport via vectoral Co-A coupling) (EC 6.2.1.3), no gene assigned.
- ATP [cytosol] + CoA [cytosol] + H+ [extracellular space] + hexadecenoate [extracellular space] → PPi [cytosol] + H+ [cytosol] + AMP [cytosol] + Hexadecenoyl-CoA [cytosol]. fatty-acid-CoA ligase (hexadecenoate transport via vectoral Co-A coupling) (EC 6.2.1.3), no gene assigned.
- ATP [cytosol] + CoA [cytosol] + H+ [extracellular space] + ocdca [extracellular space] → PPi [cytosol] + 2 H+ [cytosol] + AMP [cytosol] + strcoa [cytosol]. fatty-acid-CoA ligase (octadecanoate transport via vectoral Co-A coupling) (EC 6.2.1.3), no gene assigned.
- ATP [cytosol] + CoA [cytosol] + H+ [extracellular space] + octadecenoate [extracellular space] → PPi [cytosol] + H+ [cytosol] + AMP [cytosol] + Octadecenoyl-CoA [cytosol]. fatty-acid-CoA ligase (octadecenoate transport via vectoral Co-A coupling) (EC 6.2.1.3), no gene assigned.
- ATP [cytosol] + CoA [cytosol] + H+ [extracellular space] + Hexanoate [extracellular space] → PPi [cytosol] + 2 H+ [cytosol] + AMP [cytosol] + Hexanoyl-CoA [cytosol]. fatty-acid-CoA ligase (hexanoate transport via vectoral Co-A coupling) (EC 6.2.1.3), no gene assigned.
- ATP [cytosol] + CoA [cytosol] + H+ [extracellular space] + octanoate [extracellular space] → PPi [cytosol] + 2 H+ [cytosol] + AMP [cytosol] + Octanoyl-CoA [cytosol]. fatty-acid-CoA ligase (octanoate transport via vectoral Co-A coupling) (EC 6.2.1.3), no gene assigned.
- ATP + CoA + octanoate → PPi + H+ + AMP + Octanoyl-CoA in the cytosol. octanoyl-CoA ligase (EC 6.2.1.3), no gene assigned.
- ATP + CoA + octadecynoate → PPi + AMP + Octadecynoyl-CoA in the cytosol. fatty-acid--CoA ligase (octadecynoate) (EC 6.2.1.3), no gene assigned.
- ATP + CoA + ocdca → PPi + H+ + AMP + strcoa in the cytosol. acyl-coenzyme A ligase (EC 6.2.1.3), no gene assigned.
- ATP + CoA + ddca → PPi + H+ + AMP + Lauroyl-CoA in the cytosol. acyl-coenzyme A ligase (EC 6.2.1.3), no gene assigned.
- ATP + CoA + Decanoate → PPi + H+ + AMP + Decanoyl-CoA in the cytosol. fatty-acid--CoA ligase (decanoate), peroxisomal (EC 6.2.1.3), no gene assigned.
- ATP + CoA + Fatty acid (Iso-C16:1) ⇌ PPi + H+ + AMP + Iso-C16:1 CoA in the cytosol. fatty-acid--CoA ligase (Iso-C16:1) (EC 6.2.1.3), no gene assigned.
- ATP + CoA + Fatty acid (Anteiso-C17:1) ⇌ PPi + H+ + AMP + Anteiso-C17:1 CoA in the cytosol. fatty-acid--CoA ligase (anteiso-C17:1) (EC 6.2.1.3), no gene assigned.
- ATP + CoA + Fatty acid (Iso-C17:1) ⇌ PPi + H+ + AMP + Iso-C17:1 CoA in the cytosol. fatty-acid--CoA ligase (Iso-C17:1) (EC 6.2.1.3), no gene assigned.
- ATP + CoA + fa1 → PPi + AMP + Iso-C14:0 CoA in the cytosol. fatty-acid--CoA ligase (Iso-C14:0) (EC 6.2.1.3), no gene assigned.
- ATP + CoA + fa4 → PPi + AMP + Anteiso-C15:0 CoA in the cytosol. fatty-acid--CoA ligase (anteiso-C15:0) (EC 6.2.1.3), no gene assigned.
- ATP + CoA + fa3 → PPi + AMP + Iso-C15:0 CoA in the cytosol. fatty-acid--CoA ligase (Iso-C15:0) (EC 6.2.1.3), no gene assigned.
- ATP + CoA + fa6 → PPi + AMP + Iso-C16:0 CoA in the cytosol. fatty-acid--CoA ligase (Iso-C16:0) (EC 6.2.1.3), no gene assigned.
- ATP + CoA + fa11 → PPi + AMP + Iso-C17:0 CoA in the cytosol. fatty-acid--CoA ligase (Iso-C17:0) (EC 6.2.1.3), no gene assigned.
- ATP + CoA + Oleate → PPi + H+ + AMP + cis-octadec-9-enoyl-coa in the cytosol. acyl coa transferase (c18:1(c9)) (EC 6.2.1.3), no gene assigned.